E_rectale (behzadk/ParaGEM): Transport, Outer Membrane Porin
Organism: an organism or community that the file does not name
25 reactions and 1 gene.
The model file names no subsystems; reactions are grouped by the subsystem or pathway that their identifiers have in BiGG, VMH, KEGG or MetaCyc, so a group may be only a fragment of its pathway.

1. Adenine transport via diffusion (extracellular to periplasm) (ADEtex)
   Adenine [extracellular space] ⇌ Adenine [periplasm]

2. Calcium (Ca+2) transport via diffusion (extracellular to periplasm) (CA2tex), EC 3.6.3.8
   Calcium [extracellular space] ⇌ Calcium [periplasm]

3. Cadmium (Cd+2) transport via diffusion (extracellular to periplasm) (CD2tex)
   Cadmium [extracellular space] ⇌ Cadmium [periplasm]

4. Chloride (Cl-1) transport via diffusion (extracellular to periplasm) (CLtex)
   Chloride [extracellular space] ⇌ Chloride [periplasm]

5. Copper (Cu+2) transport via diffusion (extracellular to periplasm) (CU2tex)
   Cu2+ [extracellular space] ⇌ Cu2+ [periplasm]

6. D-arabinose transport via diffusion (extracellular to periplasm) (DARBtex)
   D Arabinose [extracellular space] ⇌ D Arabinose [periplasm]
   Genes: CBK91803_1

7. Iron (III) transport via diffusion (extracellular to periplasm) (FE3tex)
   Fe3+ [extracellular space] ⇌ Fe3+ [periplasm]

8. D-fructose transport via diffusion (extracellular to periplasm) (FRUtex)
   D-Fructose [extracellular space] ⇌ D-Fructose [periplasm]

9. L-glutamate transport via diffusion (extracellular to periplasm) (GLUtex)
   L-Glutamate [extracellular space] ⇌ L-Glutamate [periplasm]

10. H2O transport via diffusion (extracellular to periplasm) (H2Otex)
   H2O [extracellular space] ⇌ H2O [periplasm]
   Genes: none (spontaneous)

11. H2s transport via diffusion (extracellular to periplasm) (H2Stex)
   Hydrogen sulfide [extracellular space] ⇌ Hydrogen sulfide [periplasm]

12. Hexanoate transport via diffusion (extracellular to periplasm) (HXAtex)
   Hexanoate (n-C6:0) [extracellular space] ⇌ Hexanoate (n-C6:0) [periplasm]

13. Inositol transport via diffusion (extracellular to periplasm) (INSTtex)
   Myo-Inositol [extracellular space] ⇌ Myo-Inositol [periplasm]

14. Potassium transport via diffusion (extracellular to periplasm) (Ktex)
   Potassium [extracellular space] ⇌ Potassium [periplasm]

15. L-alanyl-L-glutamate transport via diffusion (extracellular to periplasm) (LALALGLUtex)
   L-alanine-L-glutamate [extracellular space] ⇌ L-alanine-L-glutamate [periplasm]

16. Lactose transport via diffusion (extracellular to periplasm) (LCTStex)
   Lactose [extracellular space] ⇌ Lactose [periplasm]

17. Ammonia transport via diffusion (extracellular to periplasm) (NH4tex)
   Ammonium [extracellular space] ⇌ Ammonium [periplasm]
   Genes: none (spontaneous)

18. Propionate transport via diffusion (PPAtex)
   Propionate (n-C3:0) [extracellular space] ⇌ Propionate (n-C3:0) [periplasm]

19. L-proline transport via diffusion (extracellular to periplasm) (PROtex)
   L-Proline [extracellular space] ⇌ L-Proline [periplasm]

20. Raffinose transport transport via diffusion extracellular to periplasm (RAFFtex)
   Raffinose [extracellular space] ⇌ Raffinose [periplasm]
   Genes: CBK91803_1

21. Sulfate transport via diffusion (extracellular to periplasm) (SO4tex)
   Sulfate [extracellular space] ⇌ Sulfate [periplasm]

22. Spermidine transport via diffusion (extracellular to periplasm) (SPMDtex)
   Spermidine [extracellular space] ⇌ Spermidine [periplasm]

23. Thiosulfate transport via diffusion (extracellular to periplasm) (TSULtex)
   Thiosulfate [extracellular space] ⇌ Thiosulfate [periplasm]

24. L-xylulose transport via diffusion (extracellular to periplasm) (XYLUtex)
   L-Xylulose [extracellular space] ⇌ L-Xylulose [periplasm]

25. Zinc (Zn+2) transport via diffusion (extracellular to periplasm) (Zn2tex)
   Zinc [extracellular space] ⇌ Zinc [periplasm]